ABC transporters - Rhizobium sp. Y9
KEGG pathway rhiy02010
Organism: Rhizobium sp. Y9 (Prokaryotes > Bacteria > Alphaproteobacteria > Rhizobium)
Derived from the reference map by orthology, which does not show that the pathway is active here.
Only part of this genome's gene assignments is listed here.
Class: Environmental Information Processing > Membrane transport

## Interactions and regulation (reference wiring, genes placed by orthology)
- Key: -> activation, -| inhibition, => induced expression, =| repressed expression, --- binding, -+- dissociation, ..> indirect effect, -/- lost interaction, ... state change.
- Sulfate/Thiosulfate is linked to the complex of BLX90_02400 [cysA]/BLX90_15785 [cysA] + BLX90_15795 [cysU] (relation type not given)
- Orthophosphate is linked to the complex of BLX90_00490 [pstB] + BLX90_00475 [pstS] (relation type not given)
- Nitrate/Nitrite/Cyanate is linked to the complex of BLX90_18085 [nrtC] + BLX90_18080 [nrtB] (relation type not given)
- Orthophosphoric monoester is linked to BLX90_12455 [phnC] (relation type not given)
- Alkanesulfonate is linked to BLX90_13510 [ssuB] group (BLX90_13510 [ssuB], BLX90_13750 [ssuB], BLX90_16975 [ssuB], BLX90_19460 [ssuB]) (relation type not given)
- 4-Amino-5-hydroxymethyl-2-methylpyrimidine/N-Formyl-4-amino-5-aminomethyl-2-methylpyrimidine is linked to BLX90_20790 [thiX] (relation type not given)
- Spermidine/Putrescine is linked to BLX90_17270 [potA]/BLX90_17360 [potA] (relation type not given)
- Thiamine is linked to BLX90_11035 [thiQ] (relation type not given)
- Fe3+ is linked to the complex of BLX90_00410 [afuC] group (BLX90_00410 [afuC], BLX90_07700 [afuC], BLX90_19975 [afuC], BLX90_20060 [afuC], BLX90_21280 [afuC]) + BLX90_01355 [afuB] + BLX90_09805 [afuA] (relation type not given)
- Molybdate is linked to BLX90_10310 [modC] (relation type not given)
- L-Amino acid is linked to the complex of BLX90_05805 [aapP] + BLX90_05790 [aapJ] (relation type not given)
- Putrescine is linked to the complex of BLX90_01340 [potG] + BLX90_01345 [potH] (relation type not given)
- Lipopolysaccharide is linked to BLX90_00050 [lptB] (relation type not given)
- Heme is linked to BLX90_10915 [ccmA] (relation type not given)
- Betaine/Choline/L-Proline is linked to the complex of BLX90_02755 [proV]/BLX90_08940 [proV]/BLX90_18925 [proV] + BLX90_08950 [proX]/BLX90_18935 [proX] (relation type not given)
- Betaine/Choline/L-Proline is linked to the complex of BLX90_12565 [opuA]/BLX90_19835 [opuA] + BLX90_19820 [opuC] (relation type not given)
- Hydroxyproline is linked to glnQ (relation type not given)
- L-Valine/L-Leucine/L-Isoleucine is linked to the complex of BLX90_14415 [livM] + BLX90_08925 [livK] (relation type not given)
- Melibiose/Raffinose/Isomaltotriose is linked to BLX90_21060 [msmG] (relation type not given)
- D-Methionine is linked to BLX90_14565 [metI] (relation type not given)
- Pectate/D-Galacturonate is linked to BLX90_13925 [togN] (relation type not given)
- Aldotetraouronic acid is linked to BLX90_17750 [lplA] (relation type not given)
- Dipeptide/Heme/5-Aminolevulinate is linked to dppD (relation type not given)
- Phospholipid is linked to the complex of BLX90_06085 [mlaF] + BLX90_06090 [mlaE] (relation type not given)
- Coelichelin/Fe-enterobactin is linked to the complex of BLX90_21585 [fepC] + BLX90_21580 [fepG] (relation type not given)
- Fe(III)hydroxamate is linked to BLX90_17450 [fhuC]/BLX90_18835 [fhuC] (relation type not given)
- D-Glucose/D-Mannose is linked to BLX90_20450 [gtsC] (relation type not given)
- Adenosine/Inosine/Uridine is linked to BLX90_12230 [bmpA] (relation type not given)
- Zinc cation is linked to the complex of BLX90_05310 [znuC] + BLX90_05305 [znuA] (relation type not given)
- D-Xylose is linked to BLX90_16080 [xylG] (relation type not given)
- AI-2/D-Ribose/D-Xylose is linked to the complex of BLX90_11560 [rbsA] group (BLX90_11560 [rbsA], BLX90_14190 [rbsA], BLX90_15205 [rbsA], BLX90_18200 [rbsA], BLX90_18870 [rbsA], BLX90_19995 [rbsA]) + BLX90_15210 [rbsB] (relation type not given)
- D-Galactofuranose is linked to BLX90_21120 [ytfR] (relation type not given)
- D-Fructose is linked to the complex of BLX90_11950 [frcA] + BLX90_11945 [frcC] (relation type not given)
- D-Rhamnose is linked to BLX90_15735 [rhaP] (relation type not given)
- sn-Glycerol 3-phosphate is linked to ugpC/BLX90_13730 [ugpC]/BLX90_24015 [ugpC] (relation type not given)

## Genes
- BLX90_14415: branched-chain amino acid ABC transporter permease [K01998]
- BLX90_08925: branched chain amino acid ABC transporter substrate-binding protein [K01999]
- BLX90_02755: proline/glycine betaine ABC transporter ATP-binding protein [K02000; EC 7.6.2.9]
- BLX90_08940: choline ABC transporter ATP-binding protein [K02000; EC 7.6.2.9]
- BLX90_18925: proline/glycine betaine ABC transporter ATP-binding protein [K02000; EC 7.6.2.9]
- BLX90_08950: glycine/betaine ABC transporter substrate-binding protein [K02002]
- BLX90_18935: ABC transporter substrate-binding protein [K02002]
- BLX90_00410: iron ABC transporter ATP-binding protein [K02010; EC 7.2.2.7]
- BLX90_07700: ABC transporter ATP-binding protein [K02010; EC 7.2.2.7]
- BLX90_19975: ABC transporter ATP-binding protein [K02010; EC 7.2.2.7]
- BLX90_20060: ABC transporter ATP-binding protein [K02010; EC 7.2.2.7]
- BLX90_21280: ABC transporter ATP-binding protein [K02010; EC 7.2.2.7]
- BLX90_01355: iron ABC transporter permease [K02011]
- BLX90_09805: iron ABC transporter [K02012]
- BLX90_10310: molybdenum ABC transporter ATP-binding protein [K02017; EC 7.3.2.5]
- BLX90_00490: phosphate ABC transporter ATP-binding protein [K02036; EC 7.3.2.1]
- BLX90_00475: phosphonate ABC transporter substrate-binding protein [K02040]
- BLX90_12455: phosphonate ABC transporter ATP-binding protein [K02041; EC 7.3.2.2]
- BLX90_02400: sulfate ABC transporter ATP-binding protein [K02045; EC 7.3.2.3]
- BLX90_15785: sulfate ABC transporter ATP-binding protein [K02045; EC 7.3.2.3]
- BLX90_15795: sulfate ABC transporter permease subunit CysT [K02046]
- BLX90_11035: thiamine ABC transporter ATP-binding protein [K02062; EC 7.6.2.15]
- BLX90_06085: ABC transporter ATP-binding protein [K02065]
- BLX90_06090: organic solvent ABC transporter permease [K02066]
- BLX90_14565: DL-methionine transporter permease subunit [K02072]
- BLX90_10915: heme ABC exporter, ATP-binding protein CcmA [K02193; EC 7.6.2.5]
- ugpC (BLX90_13080): (GenBank) sn-glycerol-3-phosphate ABC transporter ATP-binding protein UgpC [K05816; EC 7.6.2.10]
- BLX90_13730: sn-glycerol-3-phosphate ABC transporter ATP-binding protein UgpC [K05816; EC 7.6.2.10]
- ugpC (BLX90_14130): (GenBank) sn-glycerol-3-phosphate ABC transporter ATP-binding protein UgpC [K05816; EC 7.6.2.10]
- BLX90_24015: sugar ABC transporter ATP-binding protein [K05816; EC 7.6.2.10]
- BLX90_19820: glycine/betaine ABC transporter substrate-binding protein [K05845]
- BLX90_12565: amino acid ABC transporter ATP-binding protein [K05847; EC 7.6.2.9]
- BLX90_19835: glycine/betaine ABC transporter ATP-binding protein [K05847; EC 7.6.2.9]
- BLX90_00050: LPS export ABC transporter ATP-binding protein [K06861; EC 7.5.2.5]
- BLX90_12230: BMP family ABC transporter substrate-binding protein [K07335]
- BLX90_05305: zinc ABC transporter substrate-binding protein [K09815]
- BLX90_05310: zinc ABC transporter ATP-binding protein [K09817; EC 7.2.2.20]
- BLX90_05790: amino acid ABC transporter substrate-bindnig protein [K09969]
- BLX90_05805: ABC transporter ATP-binding protein [K09972; EC 7.4.2.1]
- BLX90_21060: thiamine ABC transporter ATP-binding protein [K10119]
- BLX90_13925: sugar ABC transporter permease [K10194]
- BLX90_15210: sugar ABC transporter substrate-binding protein [K10439]
- BLX90_11560: D-xylose ABC transporter ATP-binding protein [K10441; EC 7.5.2.7]
- BLX90_14190: ABC transporter ATP-binding protein [K10441; EC 7.5.2.7]
- BLX90_15205: sugar ABC transporter ATP-binding protein [K10441; EC 7.5.2.7]
- BLX90_18200: D-xylose ABC transporter ATP-binding protein [K10441; EC 7.5.2.7]
- BLX90_18870: ABC transporter ATP-binding protein [K10441; EC 7.5.2.7]
- BLX90_19995: ribonucleotide-diphosphate reductase subunit alpha [K10441; EC 7.5.2.7]
- BLX90_16080: ABC transporter ATP-binding protein [K10545; EC 7.5.2.10]
- BLX90_09265: ABC transporter permease [K10547]
- BLX90_11945: ABC transporter permease [K10553]
- BLX90_11950: sugar ABC transporter ATP-binding protein [K10554]
- BLX90_15735: branched-chain amino acid ABC transporter permease [K10560]
- BLX90_21120: sugar ABC transporter ATP-binding protein [K10820; EC 7.5.2.9]
- BLX90_17450: iron ABC transporter ATP-binding protein [K10829; EC 7.2.2.16]
- BLX90_18835: iron-hydroxamate transporter ATP-binding subunit [K10829; EC 7.2.2.16]
- BLX90_17270: Fe3+/spermidine/putrescine ABC transporter ATP-binding protein [K11072; EC 7.6.2.11]
- BLX90_17360: spermidine/putrescine ABC transporter ATP-binding protein [K11072; EC 7.6.2.11]
- BLX90_01345: putrescine/spermidine ABC transporter permease [K11075]
- BLX90_01340: ABC transporter ATP-binding protein [K11076; EC 7.6.2.16]
- BLX90_21375: ABC transporter ATP-binding protein [K11085; EC 7.5.2.6]
- dppD (BLX90_19275): dipeptide transport system ATP-binding protein [K12371]
- BLX90_12525: microcin ABC transporter permease [K13894]
- BLX90_13510: mannosyltransferase [K15555; EC 7.6.2.14]
- BLX90_13750: sulfonate ABC transporter ATP-binding protein [K15555; EC 7.6.2.14]
- BLX90_16975: mannosyltransferase [K15555; EC 7.6.2.14]
- BLX90_19460: aliphatic sulfonate ABC transporter ATP-binding protein [K15555; EC 7.6.2.14]
- BLX90_18080: nitrate ABC transporter, permease protein [K15577]
- BLX90_18085: nitrate ABC transporter ATP-binding protein [K15578; EC 7.3.2.4]
- BLX90_20790: ABC transporter permease [K15599]
- BLX90_20450: sugar ABC transporter permease [K17317]
- BLX90_17750: sugar ABC transporter permease [K17318]
- BLX90_08735: multidrug ABC transporter ATP-binding protein [K18893]
- glnQ (BLX90_21800): (GenBank) glutamine ABC transporter ATP-binding protein [K23064; EC 7.4.2.1]
- BLX90_02385: sulfate transporter subunit [K23163]
- BLX90_21580: ABC transporter permease [K23187]
- BLX90_21585: iron dicitrate ABC transporter ATP-binding protein [K23188; EC 7.2.2.17, 7.2.2.-]
